Keratan sulfate degradation in an organism or community that the file does not name
Subsystem of Skeletal Muscle ['T1(81414)'] (ACabbia/tissueModels-distance), a genome-scale metabolic model of an organism or community that the file does not name. It holds 60 reactions and 10 genes.
The model file names no subsystems; reactions are grouped by the subsystem or pathway that their identifiers have in BiGG, VMH, KEGG or MetaCyc, so a group may be only a fragment of its pathway.

reaction | equation | compartment | EC | gene rule | PMID
alpha-fucosidase, lysosomal | H2O + keratan sulfate I -> L-fucose + keratan sulfate I, degradation product 1 | lysosome | - | HGNC:4006 | -
glycosylasparaginase, lysosomal | H2O + keratan sulfate I, degradation product 1 -> protein-linked asparagine residue (N-glycosylation site) + keratan sulfate I, degradation product 2 | lysosome | - | HGNC:318 | -
endo-beta-N-acetylglucosaminidase, lysosomal | H2O + keratan sulfate I, degradation product 2 -> aldehydo-N-acetyl-D-glucosamine + keratan sulfate I, degradation product 3 | lysosome | - | - | -
sialidase, lysosomal | H2O + keratan sulfate I, degradation product 3 -> N-acetylneuraminate + keratan sulfate I, degradation product 4 | lysosome | - | HGNC:4122 and HGNC:4298 and HGNC:7758 and HGNC:9251 | -
galactose-6-sulfate sulfatase, lysosomal | H2O + keratan sulfate I, degradation product 4 <-> H+ + keratan sulfate I, degradation product 5 + sulfate | lysosome | - | HGNC:4122 and HGNC:4298 and HGNC:7758 and HGNC:9251 | -
beta-galactosidase, lysosomal | 2 H2O + keratan sulfate I, degradation product 5 -> 2 D-galactose + keratan sulfate I, degradation product 6 | lysosome | - | (HGNC:4122 and HGNC:4298 and HGNC:7758 and HGNC:9251) or (HGNC:4298 and HGNC:9251) | -
N-acetylglucosamine-6-sulfatase, lysosomal | H2O + keratan sulfate I, degradation product 6 <-> H+ + keratan sulfate I, degradation product 7 + sulfate | lysosome | - | HGNC:4422 | -
beta-N-acetylhexosaminidase, lysosomal | 2 H2O + keratan sulfate I, degradation product 7 -> 2 aldehydo-N-acetyl-D-glucosamine + keratan sulfate I, degradation product 8 | lysosome | - | (HGNC:4878 and HGNC:4879) or HGNC:4878 or HGNC:4879 | -
beta-galactosidase, lysosomal | H2O + keratan sulfate I, degradation product 8 -> D-galactose + keratan sulfate I, degradation product 9 | lysosome | - | (HGNC:4122 and HGNC:4298 and HGNC:7758 and HGNC:9251) or (HGNC:4298 and HGNC:9251) | -
N-acetylglucosamine-6-sulfatase, lysosomal | H2O + keratan sulfate I, degradation product 9 <-> H+ + keratan sulfate I, degradation product 10 + sulfate | lysosome | - | HGNC:4422 | -
beta-N-acetylhexosaminidase, lysosomal | H2O + keratan sulfate I, degradation product 10 -> aldehydo-N-acetyl-D-glucosamine + keratan sulfate I, degradation product 11 | lysosome | - | (HGNC:4878 and HGNC:4879) or HGNC:4878 or HGNC:4879 | -
beta-galactosidase, lysosomal | H2O + keratan sulfate I, degradation product 11 -> D-galactose + keratan sulfate I, degradation product 12 | lysosome | - | (HGNC:4122 and HGNC:4298 and HGNC:7758 and HGNC:9251) or (HGNC:4298 and HGNC:9251) | -
N-acetylglucosamine-6-sulfatase, lysosomal | H2O + keratan sulfate I, degradation product 12 <-> H+ + keratan sulfate I, degradation product 13 + sulfate | lysosome | - | HGNC:4422 | -
beta-N-acetylhexosaminidase, lysosomal | H2O + keratan sulfate I, degradation product 13 -> aldehydo-N-acetyl-D-glucosamine + keratan sulfate I, degradation product 14 | lysosome | - | (HGNC:4878 and HGNC:4879) or HGNC:4878 or HGNC:4879 | -
beta-galactosidase, lysosomal | H2O + keratan sulfate I, degradation product 14 -> D-galactose + keratan sulfate I, degradation product 15 | lysosome | - | (HGNC:4122 and HGNC:4298 and HGNC:7758 and HGNC:9251) or (HGNC:4298 and HGNC:9251) | -
N-acetylglucosamine-6-sulfatase, lysosomal | H2O + keratan sulfate I, degradation product 15 <-> H+ + keratan sulfate I, degradation product 16 + sulfate | lysosome | - | HGNC:4422 | -
beta-N-acetylhexosaminidase, lysosomal | H2O + keratan sulfate I, degradation product 16 -> aldehydo-N-acetyl-D-glucosamine + keratan sulfate I, degradation product 17 | lysosome | - | (HGNC:4878 and HGNC:4879) or HGNC:4878 or HGNC:4879 | -
beta-galactosidase, lysosomal | H2O + keratan sulfate I, degradation product 17 -> D-galactose + keratan sulfate I, degradation product 18 | lysosome | - | (HGNC:4122 and HGNC:4298 and HGNC:7758 and HGNC:9251) or (HGNC:4298 and HGNC:9251) | -
N-acetylglucosamine-6-sulfatase, lysosomal | H2O + keratan sulfate I, degradation product 18 <-> H+ + keratan sulfate I, degradation product 19 + sulfate | lysosome | - | HGNC:4422 | -
beta-N-acetylhexosaminidase, lysosomal | H2O + keratan sulfate I, degradation product 19 -> aldehydo-N-acetyl-D-glucosamine + keratan sulfate I, degradation product 20 | lysosome | - | (HGNC:4878 and HGNC:4879) or HGNC:4878 or HGNC:4879 | -
beta-galactosidase, lysosomal | H2O + keratan sulfate I, degradation product 20 -> D-galactose + keratan sulfate I, degradation product 21 | lysosome | - | (HGNC:4122 and HGNC:4298 and HGNC:7758 and HGNC:9251) or (HGNC:4298 and HGNC:9251) | -
N-acetylglucosamine-6-sulfatase, lysosomal | H2O + keratan sulfate I, degradation product 21 <-> H+ + keratan sulfate I, degradation product 22 + sulfate | lysosome | - | HGNC:4422 | -
beta-N-acetylhexosaminidase, lysosomal | H2O + keratan sulfate I, degradation product 22 -> aldehydo-N-acetyl-D-glucosamine + keratan sulfate I, degradation product 23 | lysosome | - | (HGNC:4878 and HGNC:4879) or HGNC:4878 or HGNC:4879 | -
beta-galactosidase, lysosomal | H2O + keratan sulfate I, degradation product 23 -> D-galactose + keratan sulfate I, degradation product 24 | lysosome | - | (HGNC:4122 and HGNC:4298 and HGNC:7758 and HGNC:9251) or (HGNC:4298 and HGNC:9251) | -
N-acetylglucosamine-6-sulfatase, lysosomal | H2O + keratan sulfate I, degradation product 24 <-> H+ + keratan sulfate I, degradation product 25 + sulfate | lysosome | - | HGNC:4422 | -
beta-N-acetylhexosaminidase, lysosomal | H2O + keratan sulfate I, degradation product 25 -> aldehydo-N-acetyl-D-glucosamine + keratan sulfate I, degradation product 26 | lysosome | - | (HGNC:4878 and HGNC:4879) or HGNC:4878 or HGNC:4879 | -
beta-galactosidase, lysosomal | H2O + keratan sulfate I, degradation product 26 -> D-galactose + keratan sulfate I, degradation product 27 | lysosome | - | (HGNC:4122 and HGNC:4298 and HGNC:7758 and HGNC:9251) or (HGNC:4298 and HGNC:9251) | -
N-acetylglucosamine-6-sulfatase, lysosomal | H2O + keratan sulfate I, degradation product 27 <-> H+ + keratan sulfate I, degradation product 28 + sulfate | lysosome | - | HGNC:4422 | -
beta-N-acetylhexosaminidase, lysosomal | H2O + keratan sulfate I, degradation product 28 -> aldehydo-N-acetyl-D-glucosamine + keratan sulfate I, degradation product 29 | lysosome | - | (HGNC:4878 and HGNC:4879) or HGNC:4878 or HGNC:4879 | -
beta-galactosidase, lysosomal | H2O + keratan sulfate I, degradation product 29 -> D-galactose + keratan sulfate I, degradation product 30 | lysosome | - | (HGNC:4122 and HGNC:4298 and HGNC:7758 and HGNC:9251) or (HGNC:4298 and HGNC:9251) | -
N-acetylglucosamine-6-sulfatase, lysosomal | H2O + keratan sulfate I, degradation product 30 <-> H+ + keratan sulfate I, degradation product 31 + sulfate | lysosome | - | HGNC:4422 | -
beta-N-acetylhexosaminidase, lysosomal | H2O + keratan sulfate I, degradation product 31 -> aldehydo-N-acetyl-D-glucosamine + keratan sulfate I, degradation product 32 | lysosome | - | (HGNC:4878 and HGNC:4879) or HGNC:4878 or HGNC:4879 | -
beta-galactosidase, lysosomal | H2O + keratan sulfate I, degradation product 32 -> D-galactose + keratan sulfate I, degradation product 33 | lysosome | - | (HGNC:4122 and HGNC:4298 and HGNC:7758 and HGNC:9251) or (HGNC:4298 and HGNC:9251) | -
N-acetylglucosamine-6-sulfatase, lysosomal | H2O + keratan sulfate I, degradation product 33 <-> H+ + keratan sulfate I, degradation product 34 + sulfate | lysosome | - | HGNC:4422 | -
beta-N-acetylhexosaminidase, lysosomal | H2O + keratan sulfate I, degradation product 34 -> aldehydo-N-acetyl-D-glucosamine + keratan sulfate I, degradation product 35 | lysosome | - | (HGNC:4878 and HGNC:4879) or HGNC:4878 or HGNC:4879 | -
beta-galactosidase, lysosomal | H2O + keratan sulfate I, degradation product 35 -> D-galactose + keratan sulfate I, degradation product 36 | lysosome | - | (HGNC:4122 and HGNC:4298 and HGNC:7758 and HGNC:9251) or (HGNC:4298 and HGNC:9251) | -
N-acetylglucosamine-6-sulfatase, lysosomal | H2O + keratan sulfate I, degradation product 36 <-> H+ + keratan sulfate I, degradation product 37 + sulfate | lysosome | - | HGNC:4422 | -
beta-N-acetylhexosaminidase, lysosomal | H2O + keratan sulfate I, degradation product 37 -> aldehydo-N-acetyl-D-glucosamine + keratan sulfate I, degradation product 38 | lysosome | - | (HGNC:4878 and HGNC:4879) or HGNC:4878 or HGNC:4879 | -
beta-galactosidase, lysosomal | H2O + keratan sulfate I, degradation product 38 -> D-galactose + keratan sulfate I, degradation product 39 | lysosome | - | (HGNC:4122 and HGNC:4298 and HGNC:7758 and HGNC:9251) or (HGNC:4298 and HGNC:9251) | -
beta-N-acetylhexosaminidase, lysosomal | H2O + keratan sulfate I, degradation product 39 -> aldehydo-N-acetyl-D-glucosamine + keratan sulfate I, degradation product 40 | lysosome | - | (HGNC:4878 and HGNC:4879) or HGNC:4878 or HGNC:4879 | -
beta-galactosidase, lysosomal | H2O + keratan sulfate I, degradation product 40 -> D-galactose + keratan sulfate I, degradation product 41 | lysosome | - | (HGNC:4122 and HGNC:4298 and HGNC:7758 and HGNC:9251) or (HGNC:4298 and HGNC:9251) | -
beta-N-acetylhexosaminidase, lysosomal | H2O + keratan sulfate I, degradation product 41 -> aldehydo-N-acetyl-D-glucosamine + (alpha-D-mannosyl)2-beta-D-mannosyl-N-acetylglucosamine | lysosome | - | (HGNC:4878 and HGNC:4879) or HGNC:4878 or HGNC:4879 | -
galactose-6-sulfate sulfatase, lysosomal | H2O + keratan sulfate II (core 2-linked), degradation product 1 <-> H+ + keratan sulfate II (core 2-linked), degradation product 2 + sulfate | lysosome | - | HGNC:4122 and HGNC:4298 and HGNC:7758 and HGNC:9251 | -
beta-galactosidase, lysosomal | 2 H2O + keratan sulfate II (core 2-linked), degradation product 2 -> 2 D-galactose + keratan sulfate II (core 2-linked), degradation product 3 | lysosome | - | (HGNC:4122 and HGNC:4298 and HGNC:7758 and HGNC:9251) or (HGNC:4298 and HGNC:9251) | -
N-acetylglucosamine-6-sulfatase, lysosomal | H2O + keratan sulfate II (core 2-linked), degradation product 3 <-> H+ + keratan sulfate II (core 2-linked), degradation product 4 + sulfate | lysosome | - | HGNC:4422 | -
beta-N-acetylhexosaminidase, lysosomal | H2O + keratan sulfate II (core 2-linked), degradation product 4 -> aldehydo-N-acetyl-D-glucosamine + keratan sulfate II (core 2-linked), degradation product 5 | lysosome | - | (HGNC:4878 and HGNC:4879) or HGNC:4878 or HGNC:4879 | -
beta-galactosidase, lysosomal | H2O + keratan sulfate II (core 2-linked), degradation product 5 -> D-galactose + keratan sulfate II (core 2-linked), degradation product 6 | lysosome | - | (HGNC:4122 and HGNC:4298 and HGNC:7758 and HGNC:9251) or (HGNC:4298 and HGNC:9251) | -
N-acetylglucosamine-6-sulfatase, lysosomal | H2O + keratan sulfate II (core 2-linked), degradation product 6 <-> H+ + keratan sulfate II (core 2-linked), degradation product 7 + sulfate | lysosome | - | HGNC:4422 | -
beta-N-acetylhexosaminidase, lysosomal | H2O + keratan sulfate II (core 2-linked), degradation product 7 -> aldehydo-N-acetyl-D-glucosamine + keratan sulfate II (core 2-linked), degradation product 8 | lysosome | - | (HGNC:4878 and HGNC:4879) or HGNC:4878 or HGNC:4879 | -
beta-galactosidase, lysosomal | H2O + keratan sulfate II (core 2-linked), degradation product 8 -> D-galactose + keratan sulfate II (core 2-linked), degradation product 9 | lysosome | - | (HGNC:4122 and HGNC:4298 and HGNC:7758 and HGNC:9251) or (HGNC:4298 and HGNC:9251) | -
beta-N-acetylhexosaminidase, lysosomal | H2O + keratan sulfate II (core 2-linked), degradation product 9 -> aldehydo-N-acetyl-D-glucosamine + F1alpha | lysosome | - | (HGNC:4878 and HGNC:4879) or HGNC:4878 or HGNC:4879 | -
beta-galactosidase, lysosomal | F1alpha + H2O -> Core 6 + D-galactose | lysosome | - | (HGNC:4122 and HGNC:4298 and HGNC:7758 and HGNC:9251) or (HGNC:4298 and HGNC:9251) | -
N-acetylglucosaminidase, lysosomal | Core 6 + H2O -> Tn antigen + aldehydo-N-acetyl-D-glucosamine | lysosome | - | - | -
N-acetylgalactosaminidase, alpha- | 0.2 Tn antigen + H+ + UDP(3-) -> protein-linked serine or threonine residue (O-glycosylation site) + UDP-N-acetyl-D-galactosamine(2-) | lysosome | - | HGNC:7631 | -
galactose-6-sulfate sulfatase, lysosomal | H2O + keratan sulfate II (core 4-linked), degradation product 1 <-> H+ + keratan sulfate II (core 4-linked), degradation product 2 + sulfate | lysosome | - | HGNC:4122 and HGNC:4298 and HGNC:7758 and HGNC:9251 | -
beta-galactosidase, lysosomal | 2 H2O + keratan sulfate II (core 4-linked), degradation product 2 -> 2 D-galactose + keratan sulfate II (core 4-linked), degradation product 3 | lysosome | - | (HGNC:4122 and HGNC:4298 and HGNC:7758 and HGNC:9251) or (HGNC:4298 and HGNC:9251) | -
N-acetylglucosamine-6-sulfatase, lysosomal | H2O + keratan sulfate II (core 4-linked), degradation product 3 <-> H+ + keratan sulfate II (core 4-linked), degradation product 4 + sulfate | lysosome | - | HGNC:4422 | -
beta-N-acetylhexosaminidase, lysosomal | 2 H2O + keratan sulfate II (core 4-linked), degradation product 4 -> 2 aldehydo-N-acetyl-D-glucosamine + keratan sulfate II (core 2-linked), degradation product 5 | lysosome | - | (HGNC:4878 and HGNC:4879) or HGNC:4878 or HGNC:4879 | -
sialidase, lysosomal | H2O + keratan sulfate II (core 2-linked) -> N-acetylneuraminate + keratan sulfate II (core 2-linked), degradation product 1 | lysosome | - | HGNC:4122 and HGNC:4298 and HGNC:7758 and HGNC:9251 | -
sialidase, lysosomal | H2O + keratan sulfate II (core 4-linked) -> N-acetylneuraminate + keratan sulfate II (core 4-linked), degradation product 1 | lysosome | - | HGNC:4122 and HGNC:4298 and HGNC:7758 and HGNC:9251 | -

Genes: HGNC:4006, HGNC:4122, HGNC:4298, HGNC:7758, HGNC:9251, HGNC:318, HGNC:4878, HGNC:4879, HGNC:7631, HGNC:4422